One subsystem of Path2Models BMID000000140423, a genome-scale metabolic model of Pseudomonas putida (strain GB-1): 6 reactions and 10 genes.
The model assigns no subsystems; reactions are grouped by the KEGG pathway of their KEGG reaction, so a group may be only a fragment of its pathway. Arrows are two-way because the pipeline did not curate directions.

1. Phosphonoacetate phosphonohydrolase, EC 3.11.1.2
   H2O + hydrogen phosphonatoacetate(2-) ⇌ H(+) + acetate + phosphate  (intracellular)
   Genes: PputGB1_0718

2. acetyl-CoA:demethylphosphinothricin N-acetyltransferase, EC 2.3.1.-
   H(+) + CoA + N-acetyl demethylphosphinothricin ⇌ acetyl-CoA(4-) + demethyl-phosphinothricin  (intracellular)
   Genes: PputGB1_4903

3. (2-Aminoethyl)phosphonate:pyruvate aminotransferase, EC 2.6.1.37
   (2-aminoethyl)phosphonic acid zwitterion + pyruvate ⇌ L-alanine zwitterion + phosphonoacetaldehyde  (intracellular)
   Genes: PputGB1_1834 or MetaCyc_GIXB_1885_MONOMER

4. 2-Phosphonoacetaldehyde phosphonohydrolase, EC 3.11.1.1
   H2O + phosphonoacetaldehyde ⇌ H(+) + acetaldehyde + phosphate  (intracellular)
   Genes: PputGB1_1833 or PputGB1_3261 or MetaCyc_GIXB_1884_MONOMER or MetaCyc_GIXB_3317_MONOMER

5. 1-carboxyvinyl carboxyphosphonate phosphorylmutase, EC 2.7.8.23
   1-carboxylatovinyl carboxylatophosphonate(3-) ⇌ carboxyphosphinopyruvate  (intracellular)
   Genes: MetaCyc_GIXB_1145_MONOMER or MetaCyc_GIXB_4502_MONOMER

6. carboxyphosphonopyruvate carboxy-lyase, EC 2.7.8.23
   H(+) + carboxyphosphinopyruvate ⇌ CO(2) + 3-[hydroxy(oxido)phosphoranyl]pyruvate(2-)  (intracellular)
   Genes: MetaCyc_GIXB_1145_MONOMER or MetaCyc_GIXB_4502_MONOMER

Genes: PputGB1_0718, PputGB1_1833, PputGB1_3261, MetaCyc_GIXB_1884_MONOMER, MetaCyc_GIXB_3317_MONOMER, PputGB1_4903, PputGB1_1834, MetaCyc_GIXB_1885_MONOMER, MetaCyc_GIXB_1145_MONOMER, MetaCyc_GIXB_4502_MONOMER

Subsystem: Phosphonate and phosphinate metabolism